AGORA2 Staphylococcus aureus M0329: Terpenoid backbone biosynthesis
Organism: Staphylococcus aureus M0329
7 reactions and 5 genes.

1. geranylgeranyltranstransferase (GGTT), EC 2.5.1.81
   2-trans,6-trans,10-trans-geranylgeranyl diphosphate(3-) + Isopentenyl diphosphate => all-trans-Pentaprenyl diphosphate + Diphosphate  (cytosol)
   Genes: SYI_RS11670 or SYI_RS11680
   MetaNetX MNXR71442

2. trans-pentaprenyltranstransferase (PPTT), EC 2.5.1.90
   Isopentenyl diphosphate + all-trans-Pentaprenyl diphosphate => all-trans-Hexaprenyl diphosphate + Diphosphate  (cytosol)
   Genes: SYI_RS11670 or SYI_RS11680
   MetaNetX MNXR74519

3. trans-hexaprenyltranstransferase (HEXTT), EC 2.5.1.30
   all-trans-Hexaprenyl diphosphate + Isopentenyl diphosphate => all-trans-Heptaprenyl diphosphate + Diphosphate  (cytosol)
   Genes: SYI_RS11680 and SYI_RS11670
   MetaNetX MNXR69238

4. all-trans-Heptaprenyltransferase (HETT), EC 2.5.1.90
   all-trans-Heptaprenyl diphosphate + Isopentenyl diphosphate => all-trans-Octaprenyl diphosphate + Diphosphate  (cytosol)
   MetaNetX MNXR74518

5. 2-C-methyl-D-erythritol 4-phosphate cytidylyltransferase (MEPCT), EC 2.7.7.60
   2-C-methyl-D-erythritol 4-phosphate + CTP + H+ => 4-(cytidine 5-diphospho)-2-C-methyl-D-erythritol + Diphosphate  (cytosol)
   Genes: SYI_RS05195 or SYI_RS05175
   MetaNetX MNXR69431

6. 4-(cytidine 5-diphospho)-2-C-methyl-D-erythritol kinase (CDPMEK), EC 2.7.1.148
   4-(cytidine 5-diphospho)-2-C-methyl-D-erythritol + ATP => 2-phospho-4-(cytidine 5-diphospho)-2-C-methyl-D-erythritol + ADP + H+  (cytosol)
   Genes: SYI_RS06620
   MetaNetX MNXR1102

7. prenyl transferase (PREN), EC 2.5.1.30
   Farnesyl diphosphate + 4 Isopentenyl diphosphate => all-trans-Heptaprenyl diphosphate + 4 Diphosphate  (cytosol)